One subsystem of AGORA 1.03 Yersinia bercovieri ATCC 43970, a genome-scale metabolic model of Yersinia bercovieri ATCC 43970: 27 reactions and 30 genes.

1. 5-dehydro-D-gluconate reductase, EC 1.1.1, 1.1.1.69
   5-Dehydro-D-gluconate + H+ + NADPH <=> D-gluconate + NADP+  (cytosol)
   Genes: g.1013.peg.1468

2. gluconokinase, EC 2.7.1.12
   ATP + D-gluconate => 6-Phospho-D-gluconate + ADP + H+  (cytosol)
   Genes: (g.1013.peg.1850 or g.1013.peg.633) or (g.1013.peg.1850 or g.1013.peg.633)

3. 6-phosphogluconate dehydratase, EC 4.2.1.12
   6-Phospho-D-gluconate => 2-Dehydro-3-deoxy-D-gluconate 6-phosphate + H2O  (cytosol)
   Genes: 349968.3.peg.2313

4. 2-dehydro-3-deoxy-D-gluconate-6-phosphate
   2-Dehydro-3-deoxy-D-gluconate 6-phosphate <=> Glyceraldehyde 3-phosphate + pyruvate  (cytosol)
   Genes: 349968.3.peg.655

5. 2-Deoxy-D-ribose-5-phosphate acetaldehyde-lyase
   2-deoxy-D-ribose 5-phosphate(2-) <=> acetaldehyde + Glyceraldehyde 3-phosphate  (cytosol)
   Genes: g.1013.peg.3672 or g.1013.peg.1584

6. Transaldolase, EC 2.2.1.2
   Glyceraldehyde 3-phosphate + Sedoheptulose 7-phosphate <=> D-Erythrose 4-phosphate + D-Fructose 6-phosphate  (cytosol)
   Genes: 349968.3.peg.2672 or 349968.3.peg.3394 or 349968.3.peg.81

7. Sedoheptulose 1,7-bisphosphate D-glyceraldehyde-3-phosphate-lyase, EC 4.1.2, 4.1.2.13
   Sedoheptulose 1,7-bisphosphate <=> Dihydroxyacetone phosphate + D-Erythrose 4-phosphate  (cytosol)
   Genes: g.1013.peg.2841

8. Transketolase, EC 2.2.1.1
   D-Erythrose 4-phosphate + D-xylulose 5-phosphate(2-) <=> D-Fructose 6-phosphate + Glyceraldehyde 3-phosphate  (cytosol)
   Genes: 349968.3.peg.1134 or 349968.3.peg.1135 or 349968.3.peg.3246

9. Transketolase, EC 2.2.1.1
   alpha-D-Ribose 5-phosphate + D-xylulose 5-phosphate(2-) <=> Glyceraldehyde 3-phosphate + Sedoheptulose 7-phosphate  (cytosol)
   Genes: 349968.3.peg.1134 or 349968.3.peg.1135 or 349968.3.peg.3246

10. ATPSedoheptulose 7-phosphate 1-phosphotransferase, EC 2.7.1, 2.7.1.11
   ATP + Sedoheptulose 7-phosphate => ADP + H+ + Sedoheptulose 1,7-bisphosphate  (cytosol)
   Genes: g.1013.peg.603

11. Phosphogluconate Dehydrogenase, EC 1.1.1.351, 1.1.1.44
   6-Phospho-D-gluconate + NADP+ => CO2 + NADPH + D-ribulose 5-phosphate(2-)  (cytosol)
   Genes: 349968.3.peg.482

12. Ribulose 5-Phosphate 3-Epimerase, EC 5.1.3.1
   D-ribulose 5-phosphate(2-) <=> D-xylulose 5-phosphate(2-)  (cytosol)
   Genes: g.1013.peg.987

13. Ribose-5-Phosphate Isomerase, EC 5.3.1.6
   alpha-D-Ribose 5-phosphate <=> D-ribulose 5-phosphate(2-)  (cytosol)
   Genes: 349968.3.peg.3236 or 349968.3.peg.3355

14. phosphogluconate dehydrogenase, NAD-dependent
   6-Phospho-D-gluconate + NAD+ => CO2 + NADH + D-ribulose 5-phosphate(2-)  (cytosol)
   Genes: g.1013.peg.3469

15. Deoxyribokinase, EC 2.7.1.15
   ATP + 2-deoxy-D-ribose => 2-deoxy-D-ribose 5-phosphate(2-) + ADP + H+  (cytosol)
   Genes: g.1013.peg.3732

16. 2-Deoxy-D-Ribose 1-Phosphate 1, 5-Phosphomutase Ec:5.4.2.7
   2-Deoxy-D-ribose 1-phosphate <=> 2-deoxy-D-ribose 5-phosphate(2-)  (cytosol)
   Genes: g.1013.peg.3432 or g.1013.peg.1600

17. beta-D-Glucose-6-phosphateNADP+ 1-oxoreductase, EC 1.1.1.363, 1.1.1.49
   beta-D-glucose 6-phosphate + NADP+ <=> 6-phospho-D-glucono-1,5-lactone + H+ + NADPH  (cytosol)
   Genes: 349968.3.peg.656

18. Glucose 6-Phosphate Dehydrogenase, EC 1.1.1.363, 1.1.1.49
   D-Glucose 6-phosphate + NADP+ <=> 6-phospho-D-glucono-1,5-lactone + H+ + NADPH  (cytosol)
   Genes: 349968.3.peg.656

19. 6-Phosphogluconolactonase, EC 3.1.1.31
   6-phospho-D-glucono-1,5-lactone + H2O => 6-Phospho-D-gluconate + H+  (cytosol)
   Genes: 349968.3.peg.2555

20. beta-D-Glucose:NAD+ 1-oxoreductase
   beta D-glucose + NAD+ <=> Gluconolactone + H+ + NADH  (cytosol)
   Genes: 349968.3.peg.949

21. beta-D-Glucose:NADP+ 1-oxoreductase
   beta D-glucose + NADP+ <=> Gluconolactone + H+ + NADPH  (cytosol)
   Genes: 349968.3.peg.949

22. Phosphopentomutase, EC 5.4.2, 5.4.2.2, 5.4.2.7
   alpha-D-Ribose 1-phosphate <=> alpha-D-Ribose 5-phosphate  (cytosol)
   Genes: g.1013.peg.3432 or g.1013.peg.1600

23. Phosphoribosylpyrophosphate Synthetase, EC 2.7.6.1
   ATP + alpha-D-Ribose 5-phosphate <=> AMP + H+ + 5-Phospho-alpha-D-ribose 1-diphosphate  (cytosol)
   Genes: g.1013.peg.3803

24. Ribokinase, EC 2.7.1.15
   ATP + D-ribose => ADP + H+ + alpha-D-Ribose 5-phosphate  (cytosol)
   Genes: g.1013.peg.3732

25. D-Ribulokinase
   ATP + D-ribulose => ADP + H+ + D-ribulose 5-phosphate(2-)  (cytosol)
   Genes: g.1013.peg.2982 or g.1013.peg.167

26. L-ribulokinase (L-ribulose), EC 2.7.1.16
   ATP + L-Ribulose => ADP + H+ + L-Ribulose 5-phosphate  (cytosol)
   Genes: g.1013.peg.2982

27. Xylulokinase, EC 2.7.1.17
   ATP + D-xylulose => ADP + H+ + D-xylulose 5-phosphate(2-)  (cytosol)
   Genes: g.1013.peg.551

Genes: g.1013.peg.1468, g.1013.peg.3732, g.1013.peg.3672, g.1013.peg.1584, 349968.3.peg.655, 349968.3.peg.2313, g.1013.peg.2841, 349968.3.peg.656, 349968.3.peg.482, g.1013.peg.3469, g.1013.peg.1850, g.1013.peg.633, 349968.3.peg.949, g.1013.peg.603, 349968.3.peg.2555, g.1013.peg.3432, g.1013.peg.1600, g.1013.peg.3803, g.1013.peg.2982, g.1013.peg.167, g.1013.peg.987, 349968.3.peg.3236, 349968.3.peg.3355, 349968.3.peg.2672, 349968.3.peg.3394, 349968.3.peg.81, 349968.3.peg.1134, 349968.3.peg.1135, 349968.3.peg.3246, g.1013.peg.551

Subsystem: Pentose phosphate pathway